One subsystem of AGORA2 Escherichia coli P0302293 10, a genome-scale metabolic model of Escherichia coli P0302293 10, version 2.01: 13 reactions and 12 genes.

1. Erythrose 4-phosphate dehydrogenase, EC 1.2.1.72
   D-Erythrose 4-phosphate + H2O + NAD+ <-> 4-Phospho-D-erythronate + 2 H+ + NADH  (cytosol)
   Genes: 1116079.3.2008.peg

2. Erythronate 4-phosphate (4per) dehydrogenase, EC 1.1.1.290
   4-Phospho-D-erythronate + NAD+ <-> H+ + NADH + 2-Oxo-3-hydroxy-4-phosphobutanoate  (cytosol)
   Genes: 1116079.3.2898_3.peg

3. O-Phospho-4-hydroxy-L-threonine:2-oxoglutarate aminotransferase, EC 2.6.1.52
   L-glutamate + 2-Oxo-3-hydroxy-4-phosphobutanoate <-> 2-Oxoglutarate + O-Phospho-4-hydroxy-L-threonine  (cytosol)
   Genes: 1116079.3.1407.peg

4. 4-Hydroxy-L-threonine synthase, EC 4.2.3.1
   H2O + O-Phospho-4-hydroxy-L-threonine -> 4-Hydroxy-L-threonine + phosphate  (cytosol)
   Genes: ECP030229310_RS02705

5. NAD-dependent threonine 4-phosphate dehydrogenase, EC 1.1.1.262
   NAD+ + O-Phospho-4-hydroxy-L-threonine <-> 2-Amino-3-oxo-4-phosphonooxybutyrate + H+ + NADH  (cytosol)
   Genes: 1116079.3.513_6.peg

6. 4-hydroxythreonine-4-phosphate dehydrogenase, EC 1.1.1.262
   2-Amino-3-oxo-4-phosphonooxybutyrate + H+ -> 3-Amino-2-oxopropyl phosphate + CO2  (cytosol)

7. pyridoxine 5-phosphate synthase, EC 2.6.99.2
   3-Amino-2-oxopropyl phosphate + 1-deoxy-D-xylulose 5-phosphate -> 2 H2O + H+ + Pyridoxine 5-phosphate + phosphate  (cytosol)
   Genes: 1116079.3.3132.peg

8. Pyridoxine 5-Phosphate Oxidase, EC 1.4.3.5
   O2 + Pyridoxine 5-phosphate -> Hydrogen peroxide + Pyridoxal 5-phosphate  (cytosol)
   Genes: 1116079.3.2205.peg

9. pyridoxine 5-phosphate oxidase (anaerboic, EC 1.4.3.5
   NAD+ + Pyridoxine 5-phosphate -> H+ + NADH + Pyridoxal 5-phosphate  (cytosol)

10. Pyridoxamine Kinase, EC 2.7.1.35
   ATP + Pyridoxamine -> ADP + H+ + Pyridoxamine 5-phosphate  (cytosol)
   Genes: ECP030229310_RS11755 or ECP030229310_RS15765

11. Pyridoxamine 5-Phosphate Oxidase, EC 1.4.3.5
   H2O + O2 + Pyridoxamine 5-phosphate -> Hydrogen peroxide + Ammonium + Pyridoxal 5-phosphate  (cytosol)
   Genes: ECP030229310_RS11765

12. Pyridoxal Kinase, EC 2.7.1.35
   ATP + Pyridoxal -> ADP + H+ + Pyridoxal 5-phosphate  (cytosol)
   Genes: 1116079.3.2203_11.peg or 1116079.3.2976_11.peg

13. Pyridoxine Kinase, EC 2.7.1.35
   ATP + Pyridoxine -> ADP + H+ + Pyridoxine 5-phosphate  (cytosol)
   Genes: ECP030229310_RS15765 or ECP030229310_RS11755

Subsystem: Vitamin B6 metabolism